Glycerophospholipid metabolism in Penicillium flavigenum
Subsystem of Penicillium flavigenum (RamanLab/Metabolic-Modelling-of-the-ISS-Microbiome), a genome-scale metabolic model of Penicillium flavigenum. It holds 3 reactions and 5 genes.
The model file names no subsystems; reactions are grouped by the subsystem or pathway that their identifiers have in BiGG, VMH, KEGG or MetaCyc, so a group may be only a fragment of its pathway.

1. sn-glycerol-3-phosphate:NAD+ 2-oxidoreductase (rxn30381_c0), EC 1.1.1.8, 1.1.1.94
   NADH + Glycerone-phosphate → Glycerol-3-phosphate + NAD  (cytosol)
   Genes: PENFLA_c020G10538
   Rhea 11095; KEGG R00842; MetaNetX MNXR99876

2. phosphatidyl-L-serine carboxy-lyase (rxn06090_c0), EC 4.1.1.65
   ps_BS → CO2 + Phosphatidylethanolamine  (cytosol)
   Genes: PENFLA_c032G09940 and PENFLA_c029G10381 and PENFLA_c006G09526
   Rhea 20829, 20831; KEGG R02055; MetaNetX MNXR107292

3. sn-Glycero-3-phosphocholine glycerophosphohydrolase (rxn00758_c0), EC 3.1.4.2, 3.1.4.46
   Glycerophosphocholine + H2O → Choline + Glycerol-3-phosphate  (cytosol)
   Genes: PENFLA_c001G05585
   Rhea 16062, 16064; KEGG R01030; MetaNetX MNXR100410, MNXR141159

Genes: PENFLA_c020G10538, PENFLA_c032G09940, PENFLA_c029G10381, PENFLA_c006G09526, PENFLA_c001G05585